Vancomycin resistance - Brachybacterium sp. P6-10-X1
KEGG pathway brx01502
Organism: Brachybacterium sp. P6-10-X1 (Prokaryotes > Bacteria > Actinomycetota > Brachybacterium)
Projected from a reference pathway through KEGG orthologs, so not all of it need apply to this organism.
Only part of this genome's gene assignments is listed here.
Class: Human Diseases > Drug resistance: antimicrobial

Vancomycin (VCM) is a glycopeptide antibiotic agent that inhibits the synthesis of peptidolgycan in the production of bacterial cell walls. It is active in most Gram-positive bacteria and acts by binding to the D-Ala-D-Ala C-terminus of pentapeptide, thus blocking the addition of subunits to the peptidoglycan backbone. The resistance to VCM was first described among enterococci in the late 1980s in Europe. Subsequently, vancomycin-resistant enteococci (VRE) have been observed in many countries. The genes encoding resistance are carried on plasmids that can tranfer themselves from cell to cell and on tranponsons that can jump from plamids to the chromosome. Up to now, at least six resistance operon types are characterized, namely VanA, VanB, VanC, VanD, VanE and VanG. The VanA and VanB operons are detected on plasmids or in the chromosome, whereas the rest are found in the chromosome. In addition, Streptomyces, which is non-pathogenic, non-glycopeptide-producing actinomycete, also shows high-level resistance to VCM. In Streptomyces, novel genes (vanK and vanJ) are characterized with no counterparts found in the resistance clusters of pathogenic bacteria. The expression of vancomycin resistance pathway is induced by the VanS-VanR two component system, and D-Ala-D-Lac or D-Ala-D-Ser dipsipeptides are formed in place of D-Ala-D-Ala dipeptide. Thus, VCM cannot bind to pentadepsipeptide[D-Lac] or pentadepsipeptide[D-Ser]. The D-Ala-D-Lac variation shows high levels of resistance to VCM, especially in VanA type, wheras the D-Ala-D-Ser variation shows low levels of resistance. The modified pepidoglycan can interact with cross-linking enzymes (PBPs), thus cell wall is successfully formed.

## Genes
  BH708_08055: alanine racemase [K01775; EC 5.1.1.1]
  BH708_19140: UDP-N-acetylmuramoyl-tripeptide--D-alanyl-D-alanine ligase [K01929; EC 6.3.2.10]
